One subsystem of The Consensus Genome-Scale Metabolic Model of Yeast (hongzhonglu/AlphaGEM), a genome-scale metabolic model of Saccharomyces cerevisiae S288C: 472 reactions and 32 genes (part 3 of 4).

reaction | equation | compartment | EC | gene rule | PMID
MLCL (1-18:1, 2-16:1, 4-16:1):PC (1-18:0, 2-18:1) acyltransferase, mitochondrial membrane | monolysocardiolipin (1-18:1, 2-16:1, 4-16:1) + phosphatidylcholine (1-18:0, 2-18:1) <=> cardiolipin (1-18:1, 2-16:1, 3-18:1, 4-16:1) + 1-acylglycerophosphocholine (18:0) | mitochondrial membrane | 2.3.1.23 | TAZ1 | 22345606
MLCL (1-18:1, 2-16:1, 4-18:1):PC (1-18:0, 2-16:1) acyltransferase, mitochondrial membrane | monolysocardiolipin (1-18:1, 2-16:1, 4-18:1) + phosphatidylcholine (1-18:0, 2-16:1) <=> cardiolipin (1-18:1, 2-16:1, 3-16:1, 4-18:1) + 1-acylglycerophosphocholine (18:0) | mitochondrial membrane | 2.3.1.23 | TAZ1 | 22345606
MLCL (1-18:1, 2-16:1, 4-18:1):PC (1-18:0, 2-18:1) acyltransferase, mitochondrial membrane | monolysocardiolipin (1-18:1, 2-16:1, 4-18:1) + phosphatidylcholine (1-18:0, 2-18:1) <=> 1-acylglycerophosphocholine (18:0) + cardiolipin (1-18:1, 2-16:1, 3-18:1, 4-18:1) | mitochondrial membrane | 2.3.1.23 | TAZ1 | 22345606
MLCL (1-16:0, 2-18:1, 4-16:1):PC (1-18:0, 2-16:1) acyltransferase, mitochondrial membrane | monolysocardiolipin (1-16:0, 2-18:1, 4-16:1) + phosphatidylcholine (1-18:0, 2-16:1) <=> cardiolipin (1-16:0, 2-18:1, 3-16:1, 4-16:1) + 1-acylglycerophosphocholine (18:0) | mitochondrial membrane | 2.3.1.23 | TAZ1 | 22345606
MLCL (1-16:0, 2-18:1, 4-16:1):PC (1-18:0, 2-18:1) acyltransferase, mitochondrial membrane | monolysocardiolipin (1-16:0, 2-18:1, 4-16:1) + phosphatidylcholine (1-18:0, 2-18:1) <=> cardiolipin (1-16:0, 2-18:1, 3-18:1, 4-16:1) + 1-acylglycerophosphocholine (18:0) | mitochondrial membrane | 2.3.1.23 | TAZ1 | 22345606
MLCL (1-16:0, 2-18:1, 4-18:1):PC (1-18:0, 2-16:1) acyltransferase, mitochondrial membrane | monolysocardiolipin (1-16:0, 2-18:1, 4-18:1) + phosphatidylcholine (1-18:0, 2-16:1) <=> cardiolipin (1-16:0, 2-18:1, 3-16:1, 4-18:1) + 1-acylglycerophosphocholine (18:0) | mitochondrial membrane | 2.3.1.23 | TAZ1 | 22345606
MLCL (1-16:0, 2-18:1, 4-18:1):PC (1-18:0, 2-18:1) acyltransferase, mitochondrial membrane | monolysocardiolipin (1-16:0, 2-18:1, 4-18:1) + phosphatidylcholine (1-18:0, 2-18:1) <=> 1-acylglycerophosphocholine (18:0) + cardiolipin (1-16:0, 2-18:1, 3-18:1, 4-18:1) | mitochondrial membrane | 2.3.1.23 | TAZ1 | 22345606
MLCL (1-16:1, 2-18:1, 4-16:1):PC (1-18:0, 2-16:1) acyltransferase, mitochondrial membrane | monolysocardiolipin (1-16:1, 2-18:1, 4-16:1) + phosphatidylcholine (1-18:0, 2-16:1) <=> cardiolipin (1-16:1, 2-18:1, 3-16:1, 4-16:1) + 1-acylglycerophosphocholine (18:0) | mitochondrial membrane | 2.3.1.23 | TAZ1 | 22345606
MLCL (1-16:1, 2-18:1, 4-16:1):PC (1-18:0, 2-18:1) acyltransferase, mitochondrial membrane | monolysocardiolipin (1-16:1, 2-18:1, 4-16:1) + phosphatidylcholine (1-18:0, 2-18:1) <=> cardiolipin (1-16:1, 2-18:1, 3-18:1, 4-16:1) + 1-acylglycerophosphocholine (18:0) | mitochondrial membrane | 2.3.1.23 | TAZ1 | 22345606
MLCL (1-16:1, 2-18:1, 4-18:1):PC (1-18:0, 2-16:1) acyltransferase, mitochondrial membrane | monolysocardiolipin (1-16:1, 2-18:1, 4-18:1) + phosphatidylcholine (1-18:0, 2-16:1) <=> cardiolipin (1-16:1, 2-18:1, 3-16:1, 4-18:1) + 1-acylglycerophosphocholine (18:0) | mitochondrial membrane | 2.3.1.23 | TAZ1 | 22345606
lysoPC acyltransferase (1-18:0, 2-16:1), mitochondrial membrane | 1-acylglycerophosphocholine (18:0) + palmitoleoyl-CoA(4-) => phosphatidylcholine (1-18:0, 2-16:1) + CoA | mitochondrial membrane | - | - | -
lysoPC acyltransferase (1-18:0, 2-18:1), mitochondrial membrane | 1-acylglycerophosphocholine (18:0) + oleoyl-CoA => phosphatidylcholine (1-18:0, 2-18:1) + CoA | mitochondrial membrane | - | - | -
CL (1-16:0, 2-18:1, 3-16:1, 4-18:1) phospholipase (1-position), mitochondrial membrane | H2O + cardiolipin (1-16:0, 2-18:1, 3-16:1, 4-18:1) => H+ + palmitate + monolysocardiolipin (2-18:1, 3-16:1, 4-18:1) | mitochondrial membrane | 3.5.1.- | CLD1 | 22345606
CL (1-16:0, 2-18:1, 3-18:1, 4-16:1) phospholipase (1-position), mitochondrial membrane | H2O + cardiolipin (1-16:0, 2-18:1, 3-18:1, 4-16:1) => H+ + palmitate + monolysocardiolipin (2-18:1, 3-18:1, 4-16:1) | mitochondrial membrane | 3.5.1.- | CLD1 | 22345606
CL (1-16:0, 2-18:1, 3-16:1, 4-16:1) phospholipase (1-position), mitochondrial membrane | H2O + cardiolipin (1-16:0, 2-18:1, 3-16:1, 4-16:1) => H+ + palmitate + monolysocardiolipin (2-18:1, 3-16:1, 4-16:1) | mitochondrial membrane | 3.5.1.- | CLD1 | 22345606
CL (1-18:0, 2-16:1, 3-16:1, 4-18:1) phospholipase (1-position), mitochondrial membrane | H2O + cardiolipin (1-18:0, 2-16:1, 3-16:1, 4-18:1) => H+ + monolysocardiolipin (2-16:1, 3-16:1, 4-18:1) + stearate | mitochondrial membrane | 3.5.1.- | CLD1 | 22345606
CL (1-18:0, 2-16:1, 3-18:1, 4-16:1) phospholipase (1-position), mitochondrial membrane | H2O + cardiolipin (1-18:0, 2-16:1, 3-18:1, 4-16:1) => H+ + monolysocardiolipin (2-16:1, 3-18:1, 4-16:1) + stearate | mitochondrial membrane | 3.5.1.- | CLD1 | 22345606
CL (1-18:0, 2-16:1, 3-16:1, 4-16:1) phospholipase (1-position), mitochondrial membrane | H2O + cardiolipin (1-18:0, 2-16:1, 3-16:1, 4-16:1) => H+ + monolysocardiolipin (2-16:1, 3-16:1, 4-16:1) + stearate | mitochondrial membrane | 3.5.1.- | CLD1 | 22345606
CL (1-16:0, 2-16:1, 3-16:1, 4-18:1) phospholipase (1-position), mitochondrial membrane | H2O + cardiolipin (1-16:0, 2-16:1, 3-16:1, 4-18:1) => H+ + palmitate + monolysocardiolipin (2-16:1, 3-16:1, 4-18:1) | mitochondrial membrane | 3.5.1.- | CLD1 | 22345606
CL (1-16:0, 2-16:1, 3-18:1, 4-16:1) phospholipase (1-position), mitochondrial membrane | H2O + cardiolipin (1-16:0, 2-16:1, 3-18:1, 4-16:1) => H+ + palmitate + monolysocardiolipin (2-16:1, 3-18:1, 4-16:1) | mitochondrial membrane | 3.5.1.- | CLD1 | 22345606
CL (1-16:0, 2-16:1, 3-16:1, 4-16:1) phospholipase (1-position), mitochondrial membrane | H2O + cardiolipin (1-16:0, 2-16:1, 3-16:1, 4-16:1) => H+ + palmitate + monolysocardiolipin (2-16:1, 3-16:1, 4-16:1) | mitochondrial membrane | 3.5.1.- | CLD1 | 22345606
CL (1-16:1, 2-18:1, 3-16:0, 4-18:1) phospholipase (3-position), mitochondrial membrane | H2O + cardiolipin (1-16:1, 2-18:1, 3-16:0, 4-18:1) => H+ + palmitate + monolysocardiolipin (1-16:1, 2-18:1, 4-18:1) | mitochondrial membrane | 3.5.1.- | CLD1 | 22345606
CL (1-16:1, 2-18:1, 3-18:0, 4-16:1) phospholipase (3-position), mitochondrial membrane | H2O + cardiolipin (1-16:1, 2-18:1, 3-18:0, 4-16:1) => H+ + stearate + monolysocardiolipin (1-16:1, 2-18:1, 4-16:1) | mitochondrial membrane | 3.5.1.- | CLD1 | 22345606
CL (1-16:1, 2-18:1, 3-16:0, 4-16:1) phospholipase (3-position), mitochondrial membrane | H2O + cardiolipin (1-16:1, 2-18:1, 3-16:0, 4-16:1) => H+ + palmitate + monolysocardiolipin (1-16:1, 2-18:1, 4-16:1) | mitochondrial membrane | 3.5.1.- | CLD1 | 22345606
CL (1-18:1, 2-16:1, 3-16:0, 4-18:1) phospholipase (3-position), mitochondrial membrane | H2O + cardiolipin (1-18:1, 2-16:1, 3-16:0, 4-18:1) => H+ + palmitate + monolysocardiolipin (1-18:1, 2-16:1, 4-18:1) | mitochondrial membrane | 3.5.1.- | CLD1 | 22345606
CL (1-16:1, 2-16:1, 3-16:0, 4-18:1) phospholipase (3-position), mitochondrial membrane | H2O + cardiolipin (1-16:1, 2-16:1, 3-16:0, 4-18:1) => H+ + palmitate + monolysocardiolipin (1-16:1, 2-16:1, 4-18:1) | mitochondrial membrane | 3.5.1.- | CLD1 | 22345606
CL (1-18:1, 2-16:1, 3-18:0, 4-16:1) phospholipase (3-position), mitochondrial membrane | H2O + cardiolipin (1-18:1, 2-16:1, 3-18:0, 4-16:1) => H+ + stearate + monolysocardiolipin (1-18:1, 2-16:1, 4-16:1) | mitochondrial membrane | 3.5.1.- | CLD1 | 22345606
CL (1-16:1, 2-16:1, 3-18:0, 4-16:1) phospholipase (3-position), mitochondrial membrane | H2O + cardiolipin (1-16:1, 2-16:1, 3-18:0, 4-16:1) => H+ + stearate + monolysocardiolipin (1-16:1, 2-16:1, 4-16:1) | mitochondrial membrane | 3.5.1.- | CLD1 | 22345606
CL (1-18:1, 2-16:1, 3-16:0, 4-16:1) phospholipase (3-position), mitochondrial membrane | H2O + cardiolipin (1-18:1, 2-16:1, 3-16:0, 4-16:1) => H+ + palmitate + monolysocardiolipin (1-18:1, 2-16:1, 4-16:1) | mitochondrial membrane | 3.5.1.- | CLD1 | 22345606
CL (1-16:1, 2-16:1, 3-16:0, 4-16:1) phospholipase (3-position), mitochondrial membrane | H2O + cardiolipin (1-16:1, 2-16:1, 3-16:0, 4-16:1) => H+ + palmitate + monolysocardiolipin (1-16:1, 2-16:1, 4-16:1) | mitochondrial membrane | 3.5.1.- | CLD1 | 22345606
CL (1-16:0, 2-16:1, 3-16:0, 4-16:1) phospholipase (3-position), mitochondrial membrane | H2O + cardiolipin (1-16:0, 2-16:1, 3-16:0, 4-16:1) => H+ + palmitate + monolysocardiolipin (1-16:0, 2-16:1, 4-16:1) | mitochondrial membrane | 3.5.1.- | CLD1 | 22345606
CL synthase (1-16:1, 2-16:1, 3-16:0, 4-16:1), mitochondrial membrane | CDP-diacylglycerol (1-16:1, 2-16:1) + phosphatidylglycerol (1-16:0, 2-16:1) => 2 H+ + CMP + cardiolipin (1-16:1, 2-16:1, 3-16:0, 4-16:1) | mitochondrial membrane | 2.7.8.41 | CRD1 | 22345606
CL synthase (1-18:0, 2-16:1, 3-16:0, 4-16:1), mitochondrial membrane | CDP-diacylglycerol (1-18:0, 2-16:1) + phosphatidylglycerol (1-16:0, 2-16:1) => 2 H+ + CMP + cardiolipin (1-18:0, 2-16:1, 3-16:0, 4-16:1) | mitochondrial membrane | 2.7.8.41 | CRD1 | 22345606
CL (1-18:0, 2-16:1, 3-16:0, 4-16:1) phospholipase (1-position), mitochondrial membrane | H2O + cardiolipin (1-18:0, 2-16:1, 3-16:0, 4-16:1) => H+ + monolysocardiolipin (2-16:1, 3-16:0, 4-16:1) + stearate | mitochondrial membrane | 3.5.1.- | CLD1 | 22345606
CL (1-18:0, 2-16:1, 3-16:0, 4-16:1) phospholipase (3-position), mitochondrial membrane | H2O + cardiolipin (1-18:0, 2-16:1, 3-16:0, 4-16:1) => H+ + palmitate + monolysocardiolipin (1-18:0, 2-16:1, 4-16:1) | mitochondrial membrane | 3.5.1.- | CLD1 | 22345606
CL synthase (1-18:1, 2-16:1, 3-16:0, 4-16:1), mitochondrial membrane | CDP-diacylglycerol (1-18:1, 2-16:1) + phosphatidylglycerol (1-16:0, 2-16:1) => 2 H+ + CMP + cardiolipin (1-18:1, 2-16:1, 3-16:0, 4-16:1) | mitochondrial membrane | 2.7.8.41 | CRD1 | 22345606
CL synthase (1-16:0, 2-18:1, 3-16:0, 4-16:1), mitochondrial membrane | CDP-diacylglycerol (1-16:0, 2-18:1) + phosphatidylglycerol (1-16:0, 2-16:1) => 2 H+ + CMP + cardiolipin (1-16:0, 2-18:1, 3-16:0, 4-16:1) | mitochondrial membrane | 2.7.8.41 | CRD1 | 22345606
CL (1-16:0, 2-18:1, 3-16:0, 4-16:1) phospholipase (1-position), mitochondrial membrane | H2O + cardiolipin (1-16:0, 2-18:1, 3-16:0, 4-16:1) => H+ + palmitate + monolysocardiolipin (2-18:1, 3-16:0, 4-16:1) | mitochondrial membrane | 3.5.1.- | CLD1 | 22345606
CL (1-16:0, 2-18:1, 3-16:0, 4-16:1) phospholipase (3-position), mitochondrial membrane | H2O + cardiolipin (1-16:0, 2-18:1, 3-16:0, 4-16:1) => H+ + palmitate + monolysocardiolipin (1-16:0, 2-18:1, 4-16:1) | mitochondrial membrane | 3.5.1.- | CLD1 | 22345606
CL synthase (1-16:1, 2-18:1, 3-16:0, 4-16:1), mitochondrial membrane | CDP-diacylglycerol (1-16:1, 2-18:1) + phosphatidylglycerol (1-16:0, 2-16:1) => 2 H+ + CMP + cardiolipin (1-16:1, 2-18:1, 3-16:0, 4-16:1) | mitochondrial membrane | 2.7.8.41 | CRD1 | 22345606
PG phospholipase C (1-16:0, 2-16:1), mitochondrial membrane | H2O + phosphatidylglycerol (1-16:0, 2-16:1) => 2 H+ + glycerol 3-phosphate + diglyceride (1-16:0, 2-16:1) | mitochondrial membrane | 3.1.4.- | PGC1 | 22345606
phosphatidylglycerolphosphate synthase (1-16:1, 2-16:1), mitochondrial membrane | CDP-diacylglycerol (1-16:1, 2-16:1) + glycerol 3-phosphate => CMP + 3-(3-sn-phosphatidyl)-sn-glycerol 1-phosphate (1-16:1, 2-16:1) | mitochondrial membrane | 2.7.8.5 | PGS1 | 22345606
PGP phosphatase (1-16:1, 2-16:1), mitochondrial membrane | 3-(3-sn-phosphatidyl)-sn-glycerol 1-phosphate (1-16:1, 2-16:1) + H2O => 2 H+ + phosphate + phosphatidylglycerol (1-16:1, 2-16:1) | mitochondrial membrane | 3.1.3.27 | GEP4 | 22345606
CL synthase (1-16:0, 2-16:1, 3-16:1, 4-16:1), mitochondrial membrane | CDP-diacylglycerol (1-16:0, 2-16:1) + phosphatidylglycerol (1-16:1, 2-16:1) => 2 H+ + CMP + cardiolipin (1-16:0, 2-16:1, 3-16:1, 4-16:1) | mitochondrial membrane | 2.7.8.41 | CRD1 | 22345606
CL synthase (1-16:1, 2-16:1, 3-16:1, 4-16:1), mitochondrial membrane | CDP-diacylglycerol (1-16:1, 2-16:1) + phosphatidylglycerol (1-16:1, 2-16:1) => 2 H+ + CMP + cardiolipin (1-16:1, 2-16:1, 3-16:1, 4-16:1) | mitochondrial membrane | 2.7.8.41 | CRD1 | 22345606
CL synthase (1-18:0, 2-16:1, 3-16:1, 4-16:1), mitochondrial membrane | CDP-diacylglycerol (1-18:0, 2-16:1) + phosphatidylglycerol (1-16:1, 2-16:1) => 2 H+ + CMP + cardiolipin (1-18:0, 2-16:1, 3-16:1, 4-16:1) | mitochondrial membrane | 2.7.8.41 | CRD1 | 22345606
CL synthase (1-18:1, 2-16:1, 3-16:1, 4-16:1), mitochondrial membrane | CDP-diacylglycerol (1-18:1, 2-16:1) + phosphatidylglycerol (1-16:1, 2-16:1) => 2 H+ + CMP + cardiolipin (1-18:1, 2-16:1, 3-16:1, 4-16:1) | mitochondrial membrane | 2.7.8.41 | CRD1 | 22345606
CL synthase (1-16:0, 2-18:1, 3-16:1, 4-16:1), mitochondrial membrane | CDP-diacylglycerol (1-16:0, 2-18:1) + phosphatidylglycerol (1-16:1, 2-16:1) => 2 H+ + CMP + cardiolipin (1-16:0, 2-18:1, 3-16:1, 4-16:1) | mitochondrial membrane | 2.7.8.41 | CRD1 | 22345606
CL synthase (1-16:1, 2-18:1, 3-16:1, 4-16:1), mitochondrial membrane | CDP-diacylglycerol (1-16:1, 2-18:1) + phosphatidylglycerol (1-16:1, 2-16:1) => 2 H+ + CMP + cardiolipin (1-16:1, 2-18:1, 3-16:1, 4-16:1) | mitochondrial membrane | 2.7.8.41 | CRD1 | 22345606
PG phospholipase C (1-16:1, 2-16:1), mitochondrial membrane | H2O + phosphatidylglycerol (1-16:1, 2-16:1) => 2 H+ + glycerol 3-phosphate + diglyceride (1-16:1, 2-16:1) | mitochondrial membrane | 3.1.4.- | PGC1 | 22345606
phosphatidylglycerolphosphate synthase (1-18:0, 2-16:1), mitochondrial membrane | CDP-diacylglycerol (1-18:0, 2-16:1) + glycerol 3-phosphate => CMP + 3-(3-sn-phosphatidyl)-sn-glycerol 1-phosphate (1-18:0, 2-16:1) | mitochondrial membrane | 2.7.8.5 | PGS1 | 22345606
PGP phosphatase (1-18:0, 2-16:1), mitochondrial membrane | 3-(3-sn-phosphatidyl)-sn-glycerol 1-phosphate (1-18:0, 2-16:1) + H2O => 2 H+ + phosphate + phosphatidylglycerol (1-18:0, 2-16:1) | mitochondrial membrane | 3.1.3.27 | GEP4 | 22345606
CL synthase (1-16:0, 2-16:1, 3-18:0, 4-16:1), mitochondrial membrane | CDP-diacylglycerol (1-16:0, 2-16:1) + phosphatidylglycerol (1-18:0, 2-16:1) => 2 H+ + CMP + cardiolipin (1-16:0, 2-16:1, 3-18:0, 4-16:1) | mitochondrial membrane | 2.7.8.41 | CRD1 | 22345606
CL (1-16:0, 2-16:1, 3-18:0, 4-16:1) phospholipase (1-position), mitochondrial membrane | H2O + cardiolipin (1-16:0, 2-16:1, 3-18:0, 4-16:1) => H+ + palmitate + monolysocardiolipin (2-16:1, 3-18:0, 4-16:1) | mitochondrial membrane | 3.5.1.- | CLD1 | 22345606
CL (1-16:0, 2-16:1, 3-18:0, 4-16:1) phospholipase (3-position), mitochondrial membrane | H2O + cardiolipin (1-16:0, 2-16:1, 3-18:0, 4-16:1) => H+ + stearate + monolysocardiolipin (1-16:0, 2-16:1, 4-16:1) | mitochondrial membrane | 3.5.1.- | CLD1 | 22345606
CL synthase (1-16:1, 2-16:1, 3-18:0, 4-16:1), mitochondrial membrane | CDP-diacylglycerol (1-16:1, 2-16:1) + phosphatidylglycerol (1-18:0, 2-16:1) => 2 H+ + CMP + cardiolipin (1-16:1, 2-16:1, 3-18:0, 4-16:1) | mitochondrial membrane | 2.7.8.41 | CRD1 | 22345606
CL synthase (1-18:0, 2-16:1, 3-18:0, 4-16:1), mitochondrial membrane | CDP-diacylglycerol (1-18:0, 2-16:1) + phosphatidylglycerol (1-18:0, 2-16:1) => 2 H+ + CMP + cardiolipin (1-18:0, 2-16:1, 3-18:0, 4-16:1) | mitochondrial membrane | 2.7.8.41 | CRD1 | 22345606
CL (1-18:0, 2-16:1, 3-18:0, 4-16:1) phospholipase (1-position), mitochondrial membrane | H2O + cardiolipin (1-18:0, 2-16:1, 3-18:0, 4-16:1) => H+ + monolysocardiolipin (2-16:1, 3-18:0, 4-16:1) + stearate | mitochondrial membrane | 3.5.1.- | CLD1 | 22345606
CL (1-18:0, 2-16:1, 3-18:0, 4-16:1) phospholipase (3-position), mitochondrial membrane | H2O + cardiolipin (1-18:0, 2-16:1, 3-18:0, 4-16:1) => H+ + stearate + monolysocardiolipin (1-18:0, 2-16:1, 4-16:1) | mitochondrial membrane | 3.5.1.- | CLD1 | 22345606
CL synthase (1-18:1, 2-16:1, 3-18:0, 4-16:1), mitochondrial membrane | CDP-diacylglycerol (1-18:1, 2-16:1) + phosphatidylglycerol (1-18:0, 2-16:1) => 2 H+ + CMP + cardiolipin (1-18:1, 2-16:1, 3-18:0, 4-16:1) | mitochondrial membrane | 2.7.8.41 | CRD1 | 22345606
CL synthase (1-16:0, 2-18:1, 3-18:0, 4-16:1), mitochondrial membrane | CDP-diacylglycerol (1-16:0, 2-18:1) + phosphatidylglycerol (1-18:0, 2-16:1) => 2 H+ + CMP + cardiolipin (1-16:0, 2-18:1, 3-18:0, 4-16:1) | mitochondrial membrane | 2.7.8.41 | CRD1 | 22345606
CL (1-16:0, 2-18:1, 3-18:0, 4-16:1) phospholipase (1-position), mitochondrial membrane | H2O + cardiolipin (1-16:0, 2-18:1, 3-18:0, 4-16:1) => H+ + palmitate + monolysocardiolipin (2-18:1, 3-18:0, 4-16:1) | mitochondrial membrane | 3.5.1.- | CLD1 | 22345606
CL (1-16:0, 2-18:1, 3-18:0, 4-16:1) phospholipase (3-position), mitochondrial membrane | H2O + cardiolipin (1-16:0, 2-18:1, 3-18:0, 4-16:1) => H+ + stearate + monolysocardiolipin (1-16:0, 2-18:1, 4-16:1) | mitochondrial membrane | 3.5.1.- | CLD1 | 22345606
CL synthase (1-16:1, 2-18:1, 3-18:0, 4-16:1), mitochondrial membrane | CDP-diacylglycerol (1-16:1, 2-18:1) + phosphatidylglycerol (1-18:0, 2-16:1) => 2 H+ + CMP + cardiolipin (1-16:1, 2-18:1, 3-18:0, 4-16:1) | mitochondrial membrane | 2.7.8.41 | CRD1 | 22345606
PG phospholipase C (1-18:0, 2-16:1), mitochondrial membrane | H2O + phosphatidylglycerol (1-18:0, 2-16:1) => 2 H+ + glycerol 3-phosphate + diglyceride (1-18:0, 2-16:1) | mitochondrial membrane | 3.1.4.- | PGC1 | 22345606
phosphatidylglycerolphosphate synthase (1-18:1, 2-16:1), mitochondrial membrane | CDP-diacylglycerol (1-18:1, 2-16:1) + glycerol 3-phosphate => CMP + 3-(3-sn-phosphatidyl)-sn-glycerol 1-phosphate (1-18:1, 2-16:1) | mitochondrial membrane | 2.7.8.5 | PGS1 | 22345606
PGP phosphatase (1-18:1, 2-16:1), mitochondrial membrane | 3-(3-sn-phosphatidyl)-sn-glycerol 1-phosphate (1-18:1, 2-16:1) + H2O => 2 H+ + phosphate + phosphatidylglycerol (1-18:1, 2-16:1) | mitochondrial membrane | 3.1.3.27 | GEP4 | 22345606
CL synthase (1-16:0, 2-16:1, 3-18:1, 4-16:1), mitochondrial membrane | CDP-diacylglycerol (1-16:0, 2-16:1) + phosphatidylglycerol (1-18:1, 2-16:1) => 2 H+ + CMP + cardiolipin (1-16:0, 2-16:1, 3-18:1, 4-16:1) | mitochondrial membrane | 2.7.8.41 | CRD1 | 22345606
CL synthase (1-16:1, 2-16:1, 3-18:1, 4-16:1), mitochondrial membrane | CDP-diacylglycerol (1-16:1, 2-16:1) + phosphatidylglycerol (1-18:1, 2-16:1) => 2 H+ + CMP + cardiolipin (1-16:1, 2-16:1, 3-18:1, 4-16:1) | mitochondrial membrane | 2.7.8.41 | CRD1 | 22345606
CL synthase (1-18:0, 2-16:1, 3-18:1, 4-16:1), mitochondrial membrane | CDP-diacylglycerol (1-18:0, 2-16:1) + phosphatidylglycerol (1-18:1, 2-16:1) => 2 H+ + CMP + cardiolipin (1-18:0, 2-16:1, 3-18:1, 4-16:1) | mitochondrial membrane | 2.7.8.41 | CRD1 | 22345606
CL synthase (1-18:1, 2-16:1, 3-18:1, 4-16:1), mitochondrial membrane | CDP-diacylglycerol (1-18:1, 2-16:1) + phosphatidylglycerol (1-18:1, 2-16:1) => 2 H+ + CMP + cardiolipin (1-18:1, 2-16:1, 3-18:1, 4-16:1) | mitochondrial membrane | 2.7.8.41 | CRD1 | 22345606
CL synthase (1-16:0, 2-18:1, 3-18:1, 4-16:1), mitochondrial membrane | CDP-diacylglycerol (1-16:0, 2-18:1) + phosphatidylglycerol (1-18:1, 2-16:1) => 2 H+ + CMP + cardiolipin (1-16:0, 2-18:1, 3-18:1, 4-16:1) | mitochondrial membrane | 2.7.8.41 | CRD1 | 22345606
CL synthase (1-16:1, 2-18:1, 3-18:1, 4-16:1), mitochondrial membrane | CDP-diacylglycerol (1-16:1, 2-18:1) + phosphatidylglycerol (1-18:1, 2-16:1) => 2 H+ + CMP + cardiolipin (1-16:1, 2-18:1, 3-18:1, 4-16:1) | mitochondrial membrane | 2.7.8.41 | CRD1 | 22345606
PG phospholipase C (1-18:1, 2-16:1), mitochondrial membrane | H2O + phosphatidylglycerol (1-18:1, 2-16:1) => 2 H+ + glycerol 3-phosphate + diglyceride (1-18:1, 2-16:1) | mitochondrial membrane | 3.1.4.- | PGC1 | 22345606
phosphatidylglycerolphosphate synthase (1-16:0, 2-18:1), mitochondrial membrane | CDP-diacylglycerol (1-16:0, 2-18:1) + glycerol 3-phosphate => CMP + 3-(3-sn-phosphatidyl)-sn-glycerol 1-phosphate (1-16:0, 2-18:1) | mitochondrial membrane | 2.7.8.5 | PGS1 | 22345606
PGP phosphatase (1-16:0, 2-18:1), mitochondrial membrane | 3-(3-sn-phosphatidyl)-sn-glycerol 1-phosphate (1-16:0, 2-18:1) + H2O => 2 H+ + phosphate + phosphatidylglycerol (1-16:0, 2-18:1) | mitochondrial membrane | 3.1.3.27 | GEP4 | 22345606
CL synthase (1-16:0, 2-16:1, 3-16:0, 4-18:1), mitochondrial membrane | CDP-diacylglycerol (1-16:0, 2-16:1) + phosphatidylglycerol (1-16:0, 2-18:1) => 2 H+ + CMP + cardiolipin (1-16:0, 2-16:1, 3-16:0, 4-18:1) | mitochondrial membrane | 2.7.8.41 | CRD1 | 22345606
CL (1-16:0, 2-16:1, 3-16:0, 4-18:1) phospholipase (1-position), mitochondrial membrane | H2O + cardiolipin (1-16:0, 2-16:1, 3-16:0, 4-18:1) => H+ + palmitate + monolysocardiolipin (2-16:1, 3-16:0, 4-18:1) | mitochondrial membrane | 3.5.1.- | CLD1 | 22345606
CL (1-16:0, 2-16:1, 3-16:0, 4-18:1) phospholipase (3-position), mitochondrial membrane | H2O + cardiolipin (1-16:0, 2-16:1, 3-16:0, 4-18:1) => H+ + palmitate + monolysocardiolipin (1-16:0, 2-16:1, 4-18:1) | mitochondrial membrane | 3.5.1.- | CLD1 | 22345606
CL synthase (1-16:1, 2-16:1, 3-16:0, 4-18:1), mitochondrial membrane | CDP-diacylglycerol (1-16:1, 2-16:1) + phosphatidylglycerol (1-16:0, 2-18:1) => 2 H+ + CMP + cardiolipin (1-16:1, 2-16:1, 3-16:0, 4-18:1) | mitochondrial membrane | 2.7.8.41 | CRD1 | 22345606
CL synthase (1-18:0, 2-16:1, 3-16:0, 4-18:1), mitochondrial membrane | CDP-diacylglycerol (1-18:0, 2-16:1) + phosphatidylglycerol (1-16:0, 2-18:1) => 2 H+ + CMP + cardiolipin (1-18:0, 2-16:1, 3-16:0, 4-18:1) | mitochondrial membrane | 2.7.8.41 | CRD1 | 22345606
CL (1-18:0, 2-16:1, 3-16:0, 4-18:1) phospholipase (1-position), mitochondrial membrane | H2O + cardiolipin (1-18:0, 2-16:1, 3-16:0, 4-18:1) => H+ + monolysocardiolipin (2-16:1, 3-16:0, 4-18:1) + stearate | mitochondrial membrane | 3.5.1.- | CLD1 | 22345606
CL (1-18:0, 2-16:1, 3-16:0, 4-18:1) phospholipase (3-position), mitochondrial membrane | H2O + cardiolipin (1-18:0, 2-16:1, 3-16:0, 4-18:1) => H+ + palmitate + monolysocardiolipin (1-18:0, 2-16:1, 4-18:1) | mitochondrial membrane | 3.5.1.- | CLD1 | 22345606
CL synthase (1-18:1, 2-16:1, 3-16:0, 4-18:1), mitochondrial membrane | CDP-diacylglycerol (1-18:1, 2-16:1) + phosphatidylglycerol (1-16:0, 2-18:1) => 2 H+ + CMP + cardiolipin (1-18:1, 2-16:1, 3-16:0, 4-18:1) | mitochondrial membrane | 2.7.8.41 | CRD1 | 22345606
CL synthase (1-16:0, 2-18:1, 3-16:0, 4-18:1), mitochondrial membrane | CDP-diacylglycerol (1-16:0, 2-18:1) + phosphatidylglycerol (1-16:0, 2-18:1) => 2 H+ + CMP + cardiolipin (1-16:0, 2-18:1, 3-16:0, 4-18:1) | mitochondrial membrane | 2.7.8.41 | CRD1 | 22345606
CL (1-16:0, 2-18:1, 3-16:0, 4-18:1) phospholipase (1-position), mitochondrial membrane | H2O + cardiolipin (1-16:0, 2-18:1, 3-16:0, 4-18:1) => H+ + palmitate + monolysocardiolipin (2-18:1, 3-16:0, 4-18:1) | mitochondrial membrane | 3.5.1.- | CLD1 | 22345606
CL (1-16:0, 2-18:1, 3-16:0, 4-18:1) phospholipase (3-position), mitochondrial membrane | H2O + cardiolipin (1-16:0, 2-18:1, 3-16:0, 4-18:1) => H+ + palmitate + monolysocardiolipin (1-16:0, 2-18:1, 4-18:1) | mitochondrial membrane | 3.5.1.- | CLD1 | 22345606
CL synthase (1-16:1, 2-18:1, 3-16:0, 4-18:1), mitochondrial membrane | CDP-diacylglycerol (1-16:1, 2-18:1) + phosphatidylglycerol (1-16:0, 2-18:1) => 2 H+ + CMP + cardiolipin (1-16:1, 2-18:1, 3-16:0, 4-18:1) | mitochondrial membrane | 2.7.8.41 | CRD1 | 22345606
PG phospholipase C (1-16:0, 2-18:1), mitochondrial membrane | H2O + phosphatidylglycerol (1-16:0, 2-18:1) => 2 H+ + glycerol 3-phosphate + diglyceride (1-16:0, 2-18:1) | mitochondrial membrane | 3.1.4.- | PGC1 | 22345606
phosphatidylglycerolphosphate synthase (1-16:1, 2-18:1), mitochondrial membrane | CDP-diacylglycerol (1-16:1, 2-18:1) + glycerol 3-phosphate => CMP + 3-(3-sn-phosphatidyl)-sn-glycerol 1-phosphate (1-16:1, 2-18:1) | mitochondrial membrane | 2.7.8.5 | PGS1 | 22345606
PGP phosphatase (1-16:1, 2-18:1), mitochondrial membrane | 3-(3-sn-phosphatidyl)-sn-glycerol 1-phosphate (1-16:1, 2-18:1) + H2O => 2 H+ + phosphate + phosphatidylglycerol (1-16:1, 2-18:1) | mitochondrial membrane | 3.1.3.27 | GEP4 | 22345606
CL synthase (1-16:0, 2-16:1, 3-16:1, 4-18:1), mitochondrial membrane | CDP-diacylglycerol (1-16:0, 2-16:1) + phosphatidylglycerol (1-16:1, 2-18:1) => 2 H+ + CMP + cardiolipin (1-16:0, 2-16:1, 3-16:1, 4-18:1) | mitochondrial membrane | 2.7.8.41 | CRD1 | 22345606
CL synthase (1-16:1, 2-16:1, 3-16:1, 4-18:1), mitochondrial membrane | CDP-diacylglycerol (1-16:1, 2-16:1) + phosphatidylglycerol (1-16:1, 2-18:1) => 2 H+ + CMP + cardiolipin (1-16:1, 2-16:1, 3-16:1, 4-18:1) | mitochondrial membrane | 2.7.8.41 | CRD1 | 22345606
CL synthase (1-18:0, 2-16:1, 3-16:1, 4-18:1), mitochondrial membrane | CDP-diacylglycerol (1-18:0, 2-16:1) + phosphatidylglycerol (1-16:1, 2-18:1) => 2 H+ + CMP + cardiolipin (1-18:0, 2-16:1, 3-16:1, 4-18:1) | mitochondrial membrane | 2.7.8.41 | CRD1 | 22345606
CL synthase (1-18:1, 2-16:1, 3-16:1, 4-18:1), mitochondrial membrane | CDP-diacylglycerol (1-18:1, 2-16:1) + phosphatidylglycerol (1-16:1, 2-18:1) => 2 H+ + CMP + cardiolipin (1-18:1, 2-16:1, 3-16:1, 4-18:1) | mitochondrial membrane | 2.7.8.41 | CRD1 | 22345606
CL synthase (1-16:0, 2-18:1, 3-16:1, 4-18:1), mitochondrial membrane | CDP-diacylglycerol (1-16:0, 2-18:1) + phosphatidylglycerol (1-16:1, 2-18:1) => 2 H+ + CMP + cardiolipin (1-16:0, 2-18:1, 3-16:1, 4-18:1) | mitochondrial membrane | 2.7.8.41 | CRD1 | 22345606
CL synthase (1-16:1, 2-18:1, 3-16:1, 4-18:1), mitochondrial membrane | CDP-diacylglycerol (1-16:1, 2-18:1) + phosphatidylglycerol (1-16:1, 2-18:1) => 2 H+ + CMP + cardiolipin (1-16:1, 2-18:1, 3-16:1, 4-18:1) | mitochondrial membrane | 2.7.8.41 | CRD1 | 22345606
PG phospholipase C (1-16:1, 2-18:1), mitochondrial membrane | H2O + phosphatidylglycerol (1-16:1, 2-18:1) => 2 H+ + glycerol 3-phosphate + diglyceride (1-16:1, 2-18:1) | mitochondrial membrane | 3.1.4.- | PGC1 | 22345606
CDP-diacylglycerol synthase (1-16:1, 2-16:1), mitochondrial membrane | CTP + H+ + phosphatidate (1-16:1, 2-16:1) <=> diphosphate + CDP-diacylglycerol (1-16:1, 2-16:1) | mitochondrial membrane | 2.7.7.41 | CDS1 | 22345606
CDP-diacylglycerol synthase (1-18:0, 2-16:1), mitochondrial membrane | CTP + H+ + phosphatidate (1-18:0, 2-16:1) <=> diphosphate + CDP-diacylglycerol (1-18:0, 2-16:1) | mitochondrial membrane | 2.7.7.41 | CDS1 | 22345606
CDP-diacylglycerol synthase (1-18:1, 2-16:1), mitochondrial membrane | CTP + H+ + phosphatidate (1-18:1, 2-16:1) <=> diphosphate + CDP-diacylglycerol (1-18:1, 2-16:1) | mitochondrial membrane | 2.7.7.41 | CDS1 | 22345606
CDP-diacylglycerol synthase (1-16:0, 2-18:1), mitochondrial membrane | CTP + H+ + phosphatidate (1-16:0, 2-18:1) <=> diphosphate + CDP-diacylglycerol (1-16:0, 2-18:1) | mitochondrial membrane | 2.7.7.41 | CDS1 | 22345606
CDP-diacylglycerol synthase (1-16:1, 2-18:1), mitochondrial membrane | CTP + H+ + phosphatidate (1-16:1, 2-18:1) <=> diphosphate + CDP-diacylglycerol (1-16:1, 2-18:1) | mitochondrial membrane | 2.7.7.41 | CDS1 | 22345606
lysoPI acyltransferase (1-18:0, 2-16:1), ER membrane | stearoyl-CoA + sn-2-acyl-1-lysophosphatidylinositol (16:1) <=> CoA + 1-phosphatidyl-1D-myo-inositol (1-18:0, 2-16:1) | endoplasmic reticulum membrane | 2.3.-.- | CST26 | 22345606
lysoPI acyltransferase (1-18:0, 2-18:1), ER membrane | stearoyl-CoA + sn-2-acyl-1-lysophosphatidylinositol (18:1) <=> CoA + 1-phosphatidyl-1D-myo-inositol (1-18:0, 2-18:1) | endoplasmic reticulum membrane | 2.3.-.- | CST26 | 22345606
PS decarboxylase (1-16:0, 2-16:1), mitochondrial membrane | phosphatidyl-L-serine (1-16:0, 2-16:1) => CO2 + phosphatidylethanolamine (1-16:0, 2-16:1) | mitochondrial membrane | 4.1.1.65 | PSD1 | 22345606
PS decarboxylase (1-16:1, 2-16:1), mitochondrial membrane | phosphatidyl-L-serine (1-16:1, 2-16:1) => CO2 + phosphatidylethanolamine (1-16:1, 2-16:1) | mitochondrial membrane | 4.1.1.65 | PSD1 | 22345606
PS decarboxylase (1-18:0, 2-16:1), mitochondrial membrane | phosphatidyl-L-serine (1-18:0, 2-16:1) => CO2 + phosphatidylethanolamine (1-18:0, 2-16:1) | mitochondrial membrane | 4.1.1.65 | PSD1 | 22345606
PS decarboxylase (1-18:1, 2-16:1), mitochondrial membrane | phosphatidyl-L-serine (1-18:1, 2-16:1) => CO2 + phosphatidylethanolamine (1-18:1, 2-16:1) | mitochondrial membrane | 4.1.1.65 | PSD1 | 22345606
PS decarboxylase (1-16:0, 2-18:1), mitochondrial membrane | phosphatidyl-L-serine (1-16:0, 2-18:1) => CO2 + phosphatidylethanolamine (1-16:0, 2-18:1) | mitochondrial membrane | 4.1.1.65 | PSD1 | 22345606
PS decarboxylase (1-16:1, 2-18:1), mitochondrial membrane | phosphatidyl-L-serine (1-16:1, 2-18:1) => CO2 + phosphatidylethanolamine (1-16:1, 2-18:1) | mitochondrial membrane | 4.1.1.65 | PSD1 | 22345606
PS decarboxylase (1-18:0, 2-18:1), mitochondrial membrane | phosphatidyl-L-serine (1-18:0, 2-18:1) => CO2 + phosphatidylethanolamine (1-18:0, 2-18:1) | mitochondrial membrane | 4.1.1.65 | PSD1 | 22345606
PS decarboxylase (1-18:1, 2-18:1), mitochondrial membrane | phosphatidyl-L-serine (1-18:1, 2-18:1) => CO2 + phosphatidylethanolamine (1-18:1, 2-18:1) | mitochondrial membrane | 4.1.1.65 | PSD1 | 22345606
PS decarboxylase (1-16:0, 2-16:1), Golgi membrane | phosphatidyl-L-serine (1-16:0, 2-16:1) => CO2 + phosphatidylethanolamine (1-16:0, 2-16:1) | Golgi membrane | 4.1.1.65 | PSD2 | 22345606
PS decarboxylase (1-16:1, 2-16:1), Golgi membrane | phosphatidyl-L-serine (1-16:1, 2-16:1) => CO2 + phosphatidylethanolamine (1-16:1, 2-16:1) | Golgi membrane | 4.1.1.65 | PSD2 | 22345606
PS decarboxylase (1-18:0, 2-16:1), Golgi membrane | phosphatidyl-L-serine (1-18:0, 2-16:1) => CO2 + phosphatidylethanolamine (1-18:0, 2-16:1) | Golgi membrane | 4.1.1.65 | PSD2 | 22345606
PS decarboxylase (1-18:1, 2-16:1), Golgi membrane | phosphatidyl-L-serine (1-18:1, 2-16:1) => CO2 + phosphatidylethanolamine (1-18:1, 2-16:1) | Golgi membrane | 4.1.1.65 | PSD2 | 22345606
PS decarboxylase (1-16:0, 2-18:1), Golgi membrane | phosphatidyl-L-serine (1-16:0, 2-18:1) => CO2 + phosphatidylethanolamine (1-16:0, 2-18:1) | Golgi membrane | 4.1.1.65 | PSD2 | 22345606
PS decarboxylase (1-16:1, 2-18:1), Golgi membrane | phosphatidyl-L-serine (1-16:1, 2-18:1) => CO2 + phosphatidylethanolamine (1-16:1, 2-18:1) | Golgi membrane | 4.1.1.65 | PSD2 | 22345606
PS decarboxylase (1-18:0, 2-18:1), Golgi membrane | phosphatidyl-L-serine (1-18:0, 2-18:1) => CO2 + phosphatidylethanolamine (1-18:0, 2-18:1) | Golgi membrane | 4.1.1.65 | PSD2 | 22345606
PS decarboxylase (1-18:1, 2-18:1), Golgi membrane | phosphatidyl-L-serine (1-18:1, 2-18:1) => CO2 + phosphatidylethanolamine (1-18:1, 2-18:1) | Golgi membrane | 4.1.1.65 | PSD2 | 22345606
PS decarboxylase (1-16:0, 2-16:1), vacuolar membrane | phosphatidyl-L-serine (1-16:0, 2-16:1) => CO2 + phosphatidylethanolamine (1-16:0, 2-16:1) | vacuolar membrane | 4.1.1.65 | PSD2 | 22345606
PS decarboxylase (1-16:1, 2-16:1), vacuolar membrane | phosphatidyl-L-serine (1-16:1, 2-16:1) => CO2 + phosphatidylethanolamine (1-16:1, 2-16:1) | vacuolar membrane | 4.1.1.65 | PSD2 | 22345606
PS decarboxylase (1-18:0, 2-16:1), vacuolar membrane | phosphatidyl-L-serine (1-18:0, 2-16:1) => CO2 + phosphatidylethanolamine (1-18:0, 2-16:1) | vacuolar membrane | 4.1.1.65 | PSD2 | 22345606
PS decarboxylase (1-18:1, 2-16:1), vacuolar membrane | phosphatidyl-L-serine (1-18:1, 2-16:1) => CO2 + phosphatidylethanolamine (1-18:1, 2-16:1) | vacuolar membrane | 4.1.1.65 | PSD2 | 22345606

Subsystem: Glycerophospholipid metabolism